Transport [c, n] in Saccharomyces cerevisiae S288C
Subsystem of Model Exported from COBRA Toolbox (hongzhonglu/yeast_GEM_multi_omics_analysis), a genome-scale metabolic model of Saccharomyces cerevisiae S288C. It holds 49 reactions.

reaction | equation | compartment | EC | gene rule | PMID
1D-myo-inositol 1,3,4,5,6-pentakisphosphate diffusion | myo-inositol 1,3,4,5,6-pentakisphosphate (s_1156) ⇌ myo-inositol 1,3,4,5,6-pentakisphosphate (s_1157) | cytoplasm | - | - | -
2-oxoglutarate transport | 2-oxoglutarate (s_0180) ⇌ 2-oxoglutarate (s_0183) | cytoplasm | - | - | -
acetate transport | acetate (s_0362) ⇌ acetate (s_0366) | cytoplasm | - | - | -
acetyl-CoA transport | acetyl-CoA (s_0373) ⇌ acetyl-CoA (s_0377) | cytoplasm | - | - | -
ADP transport | ADP (s_0394) ⇌ ADP (s_0398) | cytoplasm | - | - | -
AMP transport | AMP (s_0425) ⇌ AMP (s_0423) | cytoplasm | - | - | -
ATP diffusion | ATP (s_0434) ⇌ ATP (s_0438) | cytoplasm | - | - | -
bicarbonate transport | bicarbonate (s_0445) ⇌ bicarbonate (s_0448) | cytoplasm | - | - | -
CDP transport | CDP (s_0467) ⇌ CDP (s_0468) | cytoplasm | - | - | -
CO2 transport | carbon dioxide (s_0461) ⇌ carbon dioxide (s_0456) | cytoplasm | - | - | -
coenzyme A transport | coenzyme A (s_0529) ⇌ coenzyme A (s_0533) | cytoplasm | - | - | -
dADP transport | dADP (s_0582) ⇌ dADP (s_0583) | cytoplasm | - | - | -
dCDP transport | dCDP (s_0587) ⇌ dCDP (s_0588) | cytoplasm | - | - | -
deamino-NAD+ diffusion | deamido-NAD(+) (s_0591) ⇌ deamido-NAD(+) (s_0593) | cytoplasm | - | - | -
dGDP transport | dGDP (s_0613) ⇌ dGDP (s_0614) | cytoplasm | - | - | -
dUDP diffusion | dUDP (s_0652) ⇌ dUDP (s_0653) | cytoplasm | - | - | -
dUMP transport | dUMP (s_0654) ⇌ dUMP (s_0655) | cytoplasm | - | - | -
GDP transport | GDP (s_0739) ⇌ GDP (s_0742) | cytoplasm | - | - | -
H+ diffusion | H+ (s_0794) ⇌ H+ (s_0800) | cytoplasm | - | - | -
hydrogen peroxide transport | hydrogen peroxide (s_0837) ⇌ hydrogen peroxide (s_0839) | cytoplasm | - | - | -
inositol hexakisphosphate transport | myo-inositol hexakisphosphate (s_1158) ⇌ myo-inositol hexakisphosphate (s_1159) | cytoplasm | - | - | -
L-glutamate transport | L-glutamate (s_0991) ⇌ L-glutamate (s_0994) | cytoplasm | - | - | -
L-glutamine transport | L-glutamine (s_0999) ⇌ L-glutamine (s_1001) | cytoplasm | - | - | -
nicotinamide diffusion | nicotinamide (s_1216) ⇌ nicotinamide (s_1217) | cytoplasm | - | - | -
NMN transport | NMN (s_1224) ⇌ NMN (s_1227) | cytoplasm | - | - | -
UMP transport | UMP (s_1545) ⇌ UMP (s_1548) | cytoplasm | - | - | -
water diffusion | H2O (s_0803) ⇌ H2O (s_0808) | cytoplasm | - | - | -
1-phosphatidyl-1D-myo-inositol 4,5-bisphosphate (1-16:0, 2-16:1) transport, nucleus-cytoplasm | 1-phosphatidyl-1D-myo-inositol 4,5-bisphosphate (1-16:0, 2-16:1) (s_3400) ⇌ 1-phosphatidyl-1D-myo-inositol 4,5-bisphosphate (1-16:0, 2-16:1) (s_3496) | cytoplasm | - | - | -
1-phosphatidyl-1D-myo-inositol 4,5-bisphosphate (1-16:1, 2-16:1) transport, nucleus-cytoplasm | 1-phosphatidyl-1D-myo-inositol 4,5-bisphosphate (1-16:1, 2-16:1) (s_3401) ⇌ 1-phosphatidyl-1D-myo-inositol 4,5-bisphosphate (1-16:1, 2-16:1) (s_3499) | cytoplasm | - | - | -
1-phosphatidyl-1D-myo-inositol 4,5-bisphosphate (1-18:0, 2-16:1) transport, nucleus-cytoplasm | 1-phosphatidyl-1D-myo-inositol 4,5-bisphosphate (1-18:0, 2-16:1) (s_3402) ⇌ 1-phosphatidyl-1D-myo-inositol 4,5-bisphosphate (1-18:0, 2-16:1) (s_3501) | cytoplasm | - | - | -
1-phosphatidyl-1D-myo-inositol 4,5-bisphosphate (1-18:1, 2-16:1) transport, nucleus-cytoplasm | 1-phosphatidyl-1D-myo-inositol 4,5-bisphosphate (1-18:1, 2-16:1) (s_3403) ⇌ 1-phosphatidyl-1D-myo-inositol 4,5-bisphosphate (1-18:1, 2-16:1) (s_3503) | cytoplasm | - | - | -
1-phosphatidyl-1D-myo-inositol 4,5-bisphosphate (1-16:0, 2-18:1) transport, nucleus-cytoplasm | 1-phosphatidyl-1D-myo-inositol 4,5-bisphosphate (1-16:0, 2-18:1) (s_3404) ⇌ 1-phosphatidyl-1D-myo-inositol 4,5-bisphosphate (1-16:0, 2-18:1) (s_3505) | cytoplasm | - | - | -
1-phosphatidyl-1D-myo-inositol 4,5-bisphosphate (1-16:1, 2-18:1) transport, nucleus-cytoplasm | 1-phosphatidyl-1D-myo-inositol 4,5-bisphosphate (1-16:1, 2-18:1) (s_3405) ⇌ 1-phosphatidyl-1D-myo-inositol 4,5-bisphosphate (1-16:1, 2-18:1) (s_3507) | cytoplasm | - | - | -
1-phosphatidyl-1D-myo-inositol 4,5-bisphosphate (1-18:0, 2-18:1) transport, nucleus-cytoplasm | 1-phosphatidyl-1D-myo-inositol 4,5-bisphosphate (1-18:0, 2-18:1) (s_3406) ⇌ 1-phosphatidyl-1D-myo-inositol 4,5-bisphosphate (1-18:0, 2-18:1) (s_3509) | cytoplasm | - | - | -
1-phosphatidyl-1D-myo-inositol 4,5-bisphosphate (1-18:1, 2-18:1) transport, nucleus-cytoplasm | 1-phosphatidyl-1D-myo-inositol 4,5-bisphosphate (1-18:1, 2-18:1) (s_3407) ⇌ 1-phosphatidyl-1D-myo-inositol 4,5-bisphosphate (1-18:1, 2-18:1) (s_3511) | cytoplasm | - | - | -
diglyceride (1-16:0, 2-16:1) transport, nucleus-cytoplasm | diglyceride (1-16:0, 2-16:1) (s_3513) ⇌ diglyceride (1-16:0, 2-16:1) (s_3497) | cytoplasm | - | - | -
diglyceride (1-16:1, 2-16:1) transport, nucleus-cytoplasm | diglyceride (1-16:1, 2-16:1) (s_3514) ⇌ diglyceride (1-16:1, 2-16:1) (s_3500) | cytoplasm | - | - | -
diglyceride (1-18:0, 2-16:1) transport, nucleus-cytoplasm | diglyceride (1-18:0, 2-16:1) (s_3515) ⇌ diglyceride (1-18:0, 2-16:1) (s_3502) | cytoplasm | - | - | -
diglyceride (1-18:1, 2-16:1) transport, nucleus-cytoplasm | diglyceride (1-18:1, 2-16:1) (s_3516) ⇌ diglyceride (1-18:1, 2-16:1) (s_3504) | cytoplasm | - | - | -
diglyceride (1-16:0, 2-18:1) transport, nucleus-cytoplasm | diglyceride (1-16:0, 2-18:1) (s_3517) ⇌ diglyceride (1-16:0, 2-18:1) (s_3506) | cytoplasm | - | - | -
diglyceride (1-16:1, 2-18:1) transport, nucleus-cytoplasm | diglyceride (1-16:1, 2-18:1) (s_3518) ⇌ diglyceride (1-16:1, 2-18:1) (s_3508) | cytoplasm | - | - | -
diglyceride (1-18:0, 2-18:1) transport, nucleus-cytoplasm | diglyceride (1-18:0, 2-18:1) (s_3519) ⇌ diglyceride (1-18:0, 2-18:1) (s_3510) | cytoplasm | - | - | -
diglyceride (1-18:1, 2-18:1) transport, nucleus-cytoplasm | diglyceride (1-18:1, 2-18:1) (s_3520) ⇌ diglyceride (1-18:1, 2-18:1) (s_3512) | cytoplasm | - | - | -
ADP-ribose transport | ADP-ribose (s_3761) ⇌ ADP-ribose (s_0402) | cytoplasm | - | - | -
UDP transport | UDP (s_1538) ⇌ UDP (s_1540) | cytoplasm | - | - | -
TRX1 disulphide transport | TRX1 disulphide (s_1620) ⇌ TRX1 disulphide (s_1622) | cytoplasm | - | - | -
(R)-acetoin transport | (R)-acetoin (s_0020) + H+ (s_0794) ⇌ H+ (s_0800) + (R)-acetoin (s_3751) | cytoplasm | - | - | -
S-adenosyl-L-methionine transport | S-adenosyl-L-methionine (s_1416) ⇌ S-adenosyl-L-methionine (s_3818) | cytoplasm | - | - | -
polyphosphate transport, c-n | H+ (s_0794) + polyphosphate (s_4018) ⇌ H+ (s_0800) + polyphosphate (s_4292) | cytoplasm | - | - | -